model_Formicicum_BIT2 (pg42876/Formicicum_project): Cell Envelope Biosynthesis
Organism: an organism or community that the file does not name
78 reactions and 39 genes.
The model file names no subsystems; reactions are grouped by the subsystem or pathway that their identifiers have in BiGG, VMH, KEGG or MetaCyc, so a group may be only a fragment of its pathway.

1. dttp_c + g1p_c + h_c → ppi_c + dtdpglc_c
   H+ + D-Glucose 1-phosphate + DTTP -> Diphosphate + DTDPglucose  (cytosol)
   Genes: EKF86274 or EKF86382

2. dtdpglc_c → dtdp4d6dg_c + h2o_c
   DTDPglucose -> H2O + DTDP-4-dehydro-6-deoxy-D-glucose  (cytosol)
   Genes: EKF86276 or EKF86027 or EKF86375 or EKF86271 or EKF85114

3. dtdp4d6dg_c + glu__L_c → akg_c + dtdp4addg_c, EC 2.6.1.59
   L-Glutamate + DTDP-4-dehydro-6-deoxy-D-glucose -> 2-Oxoglutarate + DTDP-4-amino-4,6-dideoxy-D-galactose  (cytosol)
   Genes: EKF85339 or EKF86039 or EKF86370

4. dtdp4d6dg_c → dtdp4d6dm_c, EC 5.1.3.13
   DTDP-4-dehydro-6-deoxy-D-glucose -> DTDP-4-dehydro-6-deoxy-L-mannose  (cytosol)
   Genes: EKF86275

5. dtdp4d6dm_c + h_c + nadph_c → dtdprmn_c + nadp_c, EC 1.1.1.133
   H+ + NADPH + DTDP-4-dehydro-6-deoxy-L-mannose -> NADP+ + DTDP-L-rhamnose  (cytosol)
   Genes: EKF86276 or EKF86502 or EKF85114

6. g1p_c + h_c + utp_c ⇌ ppi_c + udpg_c, EC 2.7.7.64, 2.7.7.9
   UTP + H+ + D-Glucose 1-phosphate <-> Diphosphate + UDPglucose  (cytosol)
   Genes: EKF86274 or EKF86382 or EKF85225

7. h2o_c + 2.0 nad_c + udpg_c → 3.0 h_c + 2.0 nadh_c + udpglcur_c, EC 1.1.1.22
   2 NAD+ + H2O + UDPglucose -> 3 H+ + UDP-D-glucuronate + 2 NADH  (cytosol)
   Genes: EKF86374 or EKF86026 or EKF84874

8. atp_c + coa_c + h_p + ttdca_p → amp_c + h_c + ppi_c + tdcoa_c
   CoA [cytosol] + ATP [cytosol] + Tetradecanoate (n-C14:0) [periplasm] + H+ [periplasm] -> AMP [cytosol] + Diphosphate [cytosol] + H+ [cytosol] + Tetradecanoyl-CoA (n-C14:0CoA) [cytosol]
   Genes: EKF86941 or EKF84717 or EKF84960 or EKF86099 or EKF85417

9. atp_c + coa_c + ddca_p + h_p → amp_c + ddcacoa_c + h_c + ppi_c
   CoA [cytosol] + ATP [cytosol] + H+ [periplasm] + Dodecanoate (n-C12:0) [periplasm] -> AMP [cytosol] + Diphosphate [cytosol] + H+ [cytosol] + Dodecanoyl-CoA (n-C12:0CoA) [cytosol]
   Genes: EKF86941 or EKF84717 or EKF84960 or EKF86099 or EKF85417

10. gam1p_c ⇌ gam6p_c, EC 5.4.2.10
   D-Glucosamine 1-phosphate <-> D-Glucosamine 6-phosphate  (cytosol)
   Genes: EKF86093 or EKF85224

11. atp_c + coa_c + dca_p + h_p → amp_c + dcacoa_c + h_c + ppi_c
   CoA [cytosol] + ATP [cytosol] + Decanoate (n-C10:0) [periplasm] + H+ [periplasm] -> AMP [cytosol] + Diphosphate [cytosol] + H+ [cytosol] + Decanoyl-CoA (n-C10:0CoA) [cytosol]
   Genes: EKF86941 or EKF84717 or EKF84960 or EKF86099 or EKF85417

12. h_c + nadh_c + toctd2eACP_c → nad_c + ocdcaACP_c, EC 1.3.1.9
   H+ + NADH + Trans-octadec-2-enoyl-[acyl-carrier protein] -> Octadecanoyl-ACP (n-C18:0ACP) + NAD+  (cytosol)
   Genes: EKF86263

13. h_c + nadph_c + toctd2eACP_c → nadp_c + ocdcaACP_c, EC 1.3.1.10
   H+ + NADPH + Trans-octadec-2-enoyl-[acyl-carrier protein] -> NADP+ + Octadecanoyl-ACP (n-C18:0ACP)  (cytosol)
   Genes: EKF86263

14. h_c + nadph_c + t3c11vaceACP_c → nadp_c + octeACP_c, EC 1.3.1.10
   H+ + Trans-3-cis-11-vacceoyl-[acyl-carrier protein] + NADPH -> NADP+ + Cis-octadec-11-enoyl-[acyl-carrier protein] (n-C18:1)  (cytosol)
   Genes: EKF86263

15. h_c + nadh_c + t3c11vaceACP_c → nad_c + octeACP_c, EC 1.3.1.9
   H+ + Trans-3-cis-11-vacceoyl-[acyl-carrier protein] + NADH -> Cis-octadec-11-enoyl-[acyl-carrier protein] (n-C18:1) + NAD+  (cytosol)
   Genes: EKF86263

16. f6p_c + gln__L_c → gam6p_c + glu__L_c, EC 2.6.1.16
   D-Fructose 6-phosphate + L-Glutamine -> L-Glutamate + D-Glucosamine 6-phosphate  (cytosol)
   Genes: EKF84713

17. atp_c + coa_c + h_p + hdcea_p → amp_c + h_c + hdcoa_c + ppi_c
   CoA [cytosol] + ATP [cytosol] + Hexadecenoate (n-C16:1) [periplasm] + H+ [periplasm] -> AMP [cytosol] + Diphosphate [cytosol] + H+ [cytosol] + Hexadecenoyl-CoA (n-C16:1CoA) [cytosol]
   Genes: EKF86941 or EKF84717 or EKF84960 or EKF86099 or EKF85417

18. h_c + nadh_c + tmrs2eACP_c → myrsACP_c + nad_c, EC 2.3.1.-
   H+ + Trans-Tetradec-2-enoyl-[acyl-carrier protein] + NADH -> Myristoyl-ACP (n-C14:0ACP) + NAD+  (cytosol)
   Genes: EKF86263

19. h_c + nadph_c + tmrs2eACP_c → myrsACP_c + nadp_c, EC 2.3.1.86
   H+ + Trans-Tetradec-2-enoyl-[acyl-carrier protein] + NADPH -> Myristoyl-ACP (n-C14:0ACP) + NADP+  (cytosol)
   Genes: EKF86263

20. h_c + nadph_c + t3c7mrseACP_c → nadp_c + tdeACP_c, EC 1.3.1.10
   H+ + NADPH + Trans-3-cis-7-myristoleoyl-[acyl-carrier protein] -> NADP+ + Cis-tetradec-7-enoyl-[acyl-carrier protein] (n-C14:1)  (cytosol)
   Genes: EKF86263

21. h_c + nadh_c + t3c7mrseACP_c → nad_c + tdeACP_c, EC 1.3.1.9
   H+ + NADH + Trans-3-cis-7-myristoleoyl-[acyl-carrier protein] -> NAD+ + Cis-tetradec-7-enoyl-[acyl-carrier protein] (n-C14:1)  (cytosol)
   Genes: EKF86263

22. g1p_c + h_c + utp_c → ppi_c + udpg_c, EC 2.7.7.64, 2.7.7.9
   UTP + H+ + D-Glucose 1-phosphate -> Diphosphate + UDPglucose  (cytosol)
   Genes: EKF86274 or EKF86382

23. h_c + nadh_c + tdec2eACP_c → dcaACP_c + nad_c, EC 2.3.1.-
   Trans-Dec-2-enoyl-[acyl-carrier protein] + H+ + NADH -> NAD+ + Decanoyl-ACP (n-C10:0ACP)  (cytosol)
   Genes: EKF86263

24. h_c + nadph_c + tdec2eACP_c → dcaACP_c + nadp_c, EC 2.3.1.86
   Trans-Dec-2-enoyl-[acyl-carrier protein] + H+ + NADPH -> NADP+ + Decanoyl-ACP (n-C10:0ACP)  (cytosol)
   Genes: EKF86263

25. 3opalmACP_c + h_c + nadph_c ⇌ 3hpalmACP_c + nadp_c, EC 1.1.1.100, 2.3.1.86, 2.3.1.85
   H+ + NADPH + 3-Oxohexadecanoyl-[acyl-carrier protein] <-> NADP+ + R-3-hydroxypalmitoyl-[acyl-carrier protein]  (cytosol)
   Genes: EKF86263

26. 3ocpalm9eACP_c + h_c + nadph_c → 3hcpalm9eACP_c + nadp_c, EC 1.1.1.100
   3-oxo-cis-palm-9-eoyl-[acyl-carrier protein] + H+ + NADPH -> NADP+ + (R)-3-hydroxy-cis-palm-9-eoyl-[acyl-carrier protein]  (cytosol)
   Genes: EKF86263

27. but2eACP_c + h_c + nadh_c → butACP_c + nad_c, EC 2.3.1.-
   H+ + NADH + But-2-enoyl-[acyl-carrier protein] -> NAD+ + Butyryl-ACP (n-C4:0ACP)  (cytosol)
   Genes: EKF86263

28. but2eACP_c + h_c + nadph_c → butACP_c + nadp_c, EC 2.3.1.86
   H+ + NADPH + But-2-enoyl-[acyl-carrier protein] -> NADP+ + Butyryl-ACP (n-C4:0ACP)  (cytosol)
   Genes: EKF86263

29. 3omrsACP_c + h_c + nadph_c ⇌ 3hmrsACP_c + nadp_c, EC 1.1.1.100, 2.3.1.86, 2.3.1.85
   3-Oxotetradecanoyl-[acyl-carrier protein] + H+ + NADPH <-> NADP+ + (R)-3-Hydroxytetradecanoyl-[acyl-carrier protein]  (cytosol)
   Genes: EKF86263

30. 3ocmrs7eACP_c + h_c + nadph_c → 3hcmrs7eACP_c + nadp_c, EC 1.1.1.100
   3-oxo-cis-myristol-7-eoyl-[acyl-carrier protein] + H+ + NADPH -> NADP+ + (R)-3-hydroxy-cis-myristol-7-eoyl-[acyl-carrier protein]  (cytosol)
   Genes: EKF86263

31. atp_c + coa_c + h_p + ocdca_p → amp_c + h_c + ppi_c + stcoa_c
   CoA [cytosol] + Octadecanoate (n-C18:0) [periplasm] + ATP [cytosol] + H+ [periplasm] -> AMP [cytosol] + Diphosphate [cytosol] + H+ [cytosol] + Stearoyl-CoA (n-C18:0CoA) [cytosol]
   Genes: EKF86941 or EKF84717 or EKF84960 or EKF86099 or EKF85417

32. cdpglc_c → h2o_c + cdp4dh6doglc_c, EC 4.2.1.45
   CDP-glucose -> H2O + CDP-4-dehydro-6-deoxy-D-glucose  (cytosol)
   Genes: EKF86276

33. 3oddecACP_c + h_c + nadph_c ⇌ 3hddecACP_c + nadp_c, EC 1.1.1.100, 2.3.1.86, 2.3.1.85
   3-Oxododecanoyl-[acyl-carrier protein] + H+ + NADPH <-> NADP+ + (R)-3-Hydroxydodecanoyl-[acyl-carrier protein]  (cytosol)
   Genes: EKF86263

34. 3ocddec5eACP_c + h_c + nadph_c → 3hcddec5eACP_c + nadp_c, EC 1.1.1.100
   3-oxo-cis-dodec-5-enoyl-[acyl-carrier protein] + H+ + NADPH -> NADP+ + (R)-3-hydroxy-cis-dodec-5-enoyl-[acyl-carrier protein]  (cytosol)
   Genes: EKF86263

35. 3odecACP_c + h_c + nadph_c ⇌ 3hdecACP_c + nadp_c, EC 1.1.1.100, 2.3.1.86, 2.3.1.85
   H+ + NADPH + 3-Oxodecanoyl-[acyl-carrier protein] <-> NADP+ + (R)-3-Hydroxydecanoyl-[acyl-carrier protein]  (cytosol)
   Genes: EKF86263

36. h_c + nadph_c + toct2eACP_c → nadp_c + ocACP_c, EC 2.3.1.86
   H+ + Trans-Oct-2-enoyl-[acyl-carrier protein] + NADPH -> NADP+ + Octanoyl-ACP (n-C8:0ACP)  (cytosol)
   Genes: EKF86263

37. h_c + nadh_c + toct2eACP_c → nad_c + ocACP_c, EC 2.3.1.-
   H+ + Trans-Oct-2-enoyl-[acyl-carrier protein] + NADH -> Octanoyl-ACP (n-C8:0ACP) + NAD+  (cytosol)
   Genes: EKF86263

38. 3ooctdACP_c + h_c + nadph_c ⇌ 3hoctaACP_c + nadp_c, EC 1.1.1.100
   H+ + NADPH + 3-Oxooctadecanoyl-[acyl-carrier protein] <-> NADP+ + (R)-3-Hydroxyoctadecanoyl-[acyl-carrier protein]  (cytosol)
   Genes: EKF86263

39. 3ocvac11eACP_c + h_c + nadph_c → 3hcvac11eACP_c + nadp_c, EC 1.1.1.100
   H+ + NADPH + 3-oxo-cis-vacc-11-enoyl-[acyl-carrier protein] -> NADP+ + (R)-3-hydroxy-cis-vacc-11-enoyl-[acyl-carrier protein]  (cytosol)
   Genes: EKF86263

40. dttp_c + g1p_c + h_c → dtdpglu_c + ppi_c, EC 2.7.7.24
   H+ + D-Glucose 1-phosphate + DTTP -> Diphosphate + DTDPglucose  (cytosol)
   Genes: EKF86274 or EKF86382 or EKF85225

41. dtdpglu_c → dtdp4d6dg_c + h2o_c, EC 4.2.1.46
   DTDPglucose -> H2O + DTDP-4-dehydro-6-deoxy-D-glucose  (cytosol)
   Genes: EKF86276 or EKF86027 or EKF86375 or EKF86271 or EKF85112 or EKF85114

42. actACP_c + h_c + nadph_c ⇌ 3haACP_c + nadp_c, EC 1.1.1.100
   H+ + NADPH + Acetoacetyl-ACP <-> NADP+ + (3R)-3-Hydroxyacyl-[acyl-carrier protein]  (cytosol)
   Genes: EKF86263

43. h2o_c + mi1p__D_c → inost_c + pi_c, EC 3.1.3.25
   H2O + 1D-myo-Inositol 1-phosphate -> Myo-Inositol + Phosphate  (cytosol)
   Genes: EKF86336

44. h2o_p + udcpdp_p → h_p + pi_p + udcpp_p
   Undecaprenyl diphosphate + H2O -> Phosphate + Undecaprenyl phosphate + H+  (periplasm)
   Genes: EKF84759 or EKF86945

45. 3ohexACP_c + h_c + nadph_c ⇌ 3hhexACP_c + nadp_c, EC 1.1.1.100, 2.3.1.86, 2.3.1.85
   H+ + NADPH + 3-Oxohexanoyl-[acyl-carrier protein] <-> NADP+ + (R)-3-Hydroxyhexanoyl-[acyl-carrier protein]  (cytosol)
   Genes: EKF86263

46. atp_c + coa_c + h_p + hxa_p → amp_c + h_c + hxcoa_c + ppi_c
   CoA [cytosol] + ATP [cytosol] + Hexanoate (n-C6:0) [periplasm] + H+ [periplasm] -> AMP [cytosol] + Diphosphate [cytosol] + H+ [cytosol] + Hexanoyl-CoA (n-C6:0CoA) [cytosol]
   Genes: EKF86941 or EKF84717 or EKF84960 or EKF86099 or EKF85417

47. 3ooctACP_c + h_c + nadph_c ⇌ 3hoctACP_c + nadp_c, EC 1.1.1.100, 2.3.1.86, 2.3.1.85
   H+ + NADPH + 3-Oxooctanoyl-[acyl-carrier protein] <-> NADP+ + (R)-3-Hydroxyoctanoyl-[acyl-carrier protein]  (cytosol)
   Genes: EKF86263

48. gdp_c + h_c + man1p_c → gdpmann_c + pi_c, EC 2.7.7.22
   GDP + H+ + D-Mannose 1-phosphate -> GDP-D-mannose + Phosphate  (cytosol)
   Genes: EKF85225

49. gdpmann_c → gdpddman_c + h2o_c, EC 4.2.1.47
   GDP-D-mannose -> GDP-4-dehydro-6-deoxy-D-mannose + H2O  (cytosol)
   Genes: EKF86276 or EKF86027 or EKF86375 or EKF86271 or EKF84904 or EKF85112 or EKF85114

50. gdpddman_c → gdpofuc_c, EC 5
   GDP-4-dehydro-6-deoxy-D-mannose -> GDP-4-oxo-L-fucose  (cytosol)
   Genes: EKF86276 or EKF86027 or EKF86271 or EKF85114

51. gdpofuc_c + h_c + nadph_c → gdpfuc_c + nadp_c, EC 1.1.1.271
   H+ + NADPH + GDP-4-oxo-L-fucose -> GDP-L-fucose + NADP+  (cytosol)
   Genes: EKF86276 or EKF86027 or EKF86271 or EKF85114

52. ala__L_c + atp_c + uamr_c → adp_c + h_c + pi_c + uama_c, EC 6.3.2.8
   L-Alanine + ATP + UDP-N-acetylmuramate -> H+ + Phosphate + ADP + UDP-N-acetylmuramoyl-L-alanine  (cytosol)
   Genes: EKF85155

53. atp_c + glu__D_c + uama_c → adp_c + h_c + pi_c + uamag_c, EC 6.3.2.9
   ATP + UDP-N-acetylmuramoyl-L-alanine + D-Glutamate -> H+ + UDP-N-acetylmuramoyl-L-alanyl-D-glutamate + Phosphate + ADP  (cytosol)
   Genes: EKF86504

54. 26dap__M_c + atp_c + uamag_c → adp_c + h_c + pi_c + ugmd_c, EC 6.3.2.13
   ATP + Meso-2,6-Diaminoheptanedioate + UDP-N-acetylmuramoyl-L-alanyl-D-glutamate -> H+ + Phosphate + ADP + UDP-N-acetylmuramoyl-L-alanyl-D-gamma-glutamyl-meso-2,6-diaminopimelate  (cytosol)
   Genes: EKF85047

55. accoa_c + gam1p_c → acgam1p_c + coa_c + h_c, EC 2.3.1.4, 2.3.1.157
   D-Glucosamine 1-phosphate + Acetyl-CoA -> H+ + CoA + N-Acetyl-D-glucosamine 1-phosphate  (cytosol)
   Genes: EKF85225

56. acgam1p_c + h_c + utp_c → ppi_c + uacgam_c, EC 2.7.7.23
   UTP + H+ + N-Acetyl-D-glucosamine 1-phosphate -> Diphosphate + UDP-N-acetyl-D-glucosamine  (cytosol)
   Genes: EKF85225

57. uacgam_c ⇌ uacmam_c, EC 5.1.3.14
   UDP-N-acetyl-D-glucosamine <-> UDP-N-acetyl-D-mannosamine  (cytosol)
   Genes: EKF86369 or EKF84875

58. h2o_c + 2.0 nad_c + uacmam_c → 3.0 h_c + 2.0 nadh_c + uacmamu_c, EC 1.1.1.336
   2 NAD+ + UDP-N-acetyl-D-mannosamine + H2O -> 3 H+ + UDP-N-acetyl-D-mannosaminouronate + 2 NADH  (cytosol)
   Genes: EKF86374 or EKF86026 or EKF84874

59. uacgam_c + uagmda_c → h_c + uaagmda_c + udp_c, EC 2.4.1.227
   Undecaprenyl-diphospho-N-acetylmuramoyl-L-alanyl-D-glutamyl-meso-2,6-diaminopimeloyl-D-alanyl-D-alanine + UDP-N-acetyl-D-glucosamine -> H+ + Undecaprenyl-diphospho-N-acetylmuramoyl-(N-acetylglucosamine)-L-ala-D-glu-meso-2,6-diaminopimeloyl-D-ala-D-ala + UDP  (cytosol)
   Genes: EKF86012

60. atp_c + coa_c + h_p + ttdcea_p → amp_c + h_c + ppi_c + tdecoa_c
   Tetradecenoate (n-C14:1) [periplasm] + CoA [cytosol] + ATP [cytosol] + H+ [periplasm] -> AMP [cytosol] + Diphosphate [cytosol] + Tetradecenoyl-CoA (n-C14:1CoA) [cytosol] + H+ [cytosol]
   Genes: EKF86941 or EKF84717 or EKF84960 or EKF86099 or EKF85417

61. atp_c + coa_c + h_p + octa_p → amp_c + h_c + occoa_c + ppi_c
   CoA [cytosol] + ATP [cytosol] + Octanoate (n-C8:0) [periplasm] + H+ [periplasm] -> AMP [cytosol] + Diphosphate [cytosol] + H+ [cytosol] + Octanoyl-CoA (n-C8:0CoA) [cytosol]
   Genes: EKF86941 or EKF84717 or EKF84960 or EKF86099 or EKF85417

62. h2o_e + udcpdp_e → h_e + pi_e + udcpp_e
   H2O + Undecaprenyl diphosphate -> Undecaprenyl phosphate + H+ + Phosphate  (extracellular space)
   Genes: EKF86945

63. udpgal_c → udpgalfur_c, EC 5.4.99.9
   UDPgalactose -> UDP-D-galacto-1,4-furanose  (cytosol)
   Genes: EKF86365

64. h_c + nadh_c + tpalm2eACP_c → nad_c + palmACP_c, EC 1.3.1.9
   Trans-Hexadec-2-enoyl-[acyl-carrier protein] + H+ + NADH -> NAD+ + Palmitoyl-ACP (n-C16:0ACP)  (cytosol)
   Genes: EKF86263

65. h_c + nadph_c + tpalm2eACP_c → nadp_c + palmACP_c, EC 1.3.1.10
   Trans-Hexadec-2-enoyl-[acyl-carrier protein] + H+ + NADPH -> NADP+ + Palmitoyl-ACP (n-C16:0ACP)  (cytosol)
   Genes: EKF86263

66. h_c + nadph_c + t3c9palmeACP_c → hdeACP_c + nadp_c, EC 1.3.1.10
   Trans-3-cis-9-palmitoleoyl-[acyl-carrier protein] + H+ + NADPH -> NADP+ + Cis-hexadec-9-enoyl-[acyl-carrier protein] (n-C16:1)  (cytosol)
   Genes: EKF86263

67. h_c + nadh_c + t3c9palmeACP_c → hdeACP_c + nad_c, EC 1.3.1.9
   Trans-3-cis-9-palmitoleoyl-[acyl-carrier protein] + H+ + NADH -> NAD+ + Cis-hexadec-9-enoyl-[acyl-carrier protein] (n-C16:1)  (cytosol)
   Genes: EKF86263

68. atp_c + coa_c + h_p + hdca_p → amp_c + h_c + pmtcoa_c + ppi_c
   CoA [cytosol] + ATP [cytosol] + H+ [periplasm] + Hexadecanoate (n-C16:0) [periplasm] -> AMP [cytosol] + Diphosphate [cytosol] + H+ [cytosol] + Palmitoyl-CoA (n-C16:0CoA) [cytosol]
   Genes: EKF86941 or EKF84717 or EKF84960 or EKF86099 or EKF85417

69. h2o_c + udcpdp_c → h_c + pi_c + udcpp_c
   Undecaprenyl diphosphate + H2O -> H+ + Phosphate + Undecaprenyl phosphate  (cytosol)
   Genes: EKF84759 or EKF86945

70. udcpp_c + udpLa4n_c → uLa4n_c + udp_c
   Uridine 5''-diphospho-{beta}-4-deoxy-4-amino-L-arabinose + Undecaprenyl phosphate -> Undecaprenyl phosphate-4-amino-4-deoxy-L-arabinose + UDP  (cytosol)
   Genes: EKF86021

71. udcpp_c + ugmda_c → uagmda_c + ump_c, EC 2.7.8.13
   UDP-N-acetylmuramoyl-L-alanyl-D-glutamyl-meso-2,6-diaminopimeloyl-D-alanyl-D-alanine + Undecaprenyl phosphate -> Undecaprenyl-diphospho-N-acetylmuramoyl-L-alanyl-D-glutamyl-meso-2,6-diaminopimeloyl-D-alanyl-D-alanine + UMP  (cytosol)
   Genes: EKF84927

72. h_c + nadh_c + tddec2eACP_c → ddcaACP_c + nad_c, EC 2.3.1.-
   H+ + NADH + Trans-Dodec-2-enoyl-[acyl-carrier protein] -> NAD+ + Dodecanoyl-ACP (n-C12:0ACP)  (cytosol)
   Genes: EKF86263

73. h_c + nadph_c + tddec2eACP_c → ddcaACP_c + nadp_c, EC 2.3.1.86
   H+ + NADPH + Trans-Dodec-2-enoyl-[acyl-carrier protein] -> NADP+ + Dodecanoyl-ACP (n-C12:0ACP)  (cytosol)
   Genes: EKF86263

74. h_c + nadph_c + t3c5ddeceACP_c → cddec5eACP_c + nadp_c, EC 1.3.1.10
   H+ + Trans-3-cis-5-dodecenoyl-[acyl-carrier protein] + NADPH -> NADP+ + Cis-dodec-5-enoyl-[acyl-carrier protein] (n-C12:1)  (cytosol)
   Genes: EKF86263

75. h_c + nadh_c + t3c5ddeceACP_c → cddec5eACP_c + nad_c, EC 1.3.1.9
   H+ + Trans-3-cis-5-dodecenoyl-[acyl-carrier protein] + NADH -> NAD+ + Cis-dodec-5-enoyl-[acyl-carrier protein] (n-C12:1)  (cytosol)
   Genes: EKF86263

76. atp_c + coa_c + h_p + ocdcea_p → amp_c + h_c + odecoa_c + ppi_c
   CoA [cytosol] + ATP [cytosol] + Octadecenoate (n-C18:1) [periplasm] + H+ [periplasm] -> AMP [cytosol] + Diphosphate [cytosol] + H+ [cytosol] + Octadecenoyl-CoA (n-C18:1CoA) [cytosol]
   Genes: EKF86941 or EKF84717 or EKF84960 or EKF86099 or EKF85417

77. h_c + nadh_c + thex2eACP_c → hexACP_c + nad_c, EC 2.3.1.-
   H+ + NADH + Trans-Hex-2-enoyl-[acyl-carrier protein] -> NAD+ + Hexanoyl-ACP (n-C6:0ACP)  (cytosol)
   Genes: EKF86263

78. h_c + nadph_c + thex2eACP_c → hexACP_c + nadp_c, EC 2.3.1.86
   H+ + NADPH + Trans-Hex-2-enoyl-[acyl-carrier protein] -> NADP+ + Hexanoyl-ACP (n-C6:0ACP)  (cytosol)
   Genes: EKF86263

Genes: EKF86369, EKF84875, EKF86274, EKF86382, EKF86021, EKF85225, EKF86941, EKF84717, EKF84960, EKF86099, EKF85417, EKF86093, EKF85224, EKF86012, EKF86374, EKF86026, EKF84874, EKF86504, EKF86263, EKF84713, EKF85339, EKF86039, EKF86370, EKF86276, EKF86027, EKF86375, EKF86271, EKF85112, EKF85114, EKF84904, EKF86336, EKF84759, EKF86945, EKF84927, EKF85155, EKF86365, EKF85047, EKF86275, EKF86502